One subsystem of SRR9220424.asm1 (Gibbons-Lab/2021_microbiome_course_data), a genome-scale metabolic model of an organism or community that the file does not name: 7 reactions.
The model file names no subsystems; reactions are grouped by the subsystem or pathway that their identifiers have in BiGG, VMH, KEGG or MetaCyc, so a group may be only a fragment of its pathway.

1. Acetamide transport, extracellular
   Acetamide [extracellular space] -> Acetamide [cytosol]

2. Release of biotin across the basolatral membrane
   Biotin [cytosol] <-> Biotin [extracellular space]

3. D23APt
   2,3-diaminopropionate [extracellular space] -> 2,3-diaminopropionate [cytosol]

4. DHPt
   4,5-dihydroxy-2,3-pentanedione [cytosol] -> 4,5-dihydroxy-2,3-pentanedione [extracellular space]

5. HAMt
   Hydroxylamine [extracellular space] -> Hydroxylamine [cytosol]

6. IBTOLt
   Isobutanol [cytosol] -> Isobutanol [extracellular space]

7. Thiamine transprot (passive - red blood cell)
   Thiamin [extracellular space] <-> Thiamin [cytosol]

Subsystem: Transport of unknown mechanism